# Starch and sucrose metabolism - Lactiplantibacillus plantarum 16
KEGG pathway lpz00500
Organism: Lactiplantibacillus plantarum 16 (Prokaryotes > Bacteria > Bacilli > Lactiplantibacillus)
Genes are placed on KEGG's reference pathway by orthology. The organism may not use every step.
Class: Metabolism > Carbohydrate metabolism

Glycogen biosynthesis, glucose-1P => glycogen/starch (module M00854, complete in this genome)
(1) D-Glucose 1-phosphate => UDP-glucose. UTP + D-Glucose 1-phosphate <=> Diphosphate + UDP-glucose (R00289, EC 2.7.7.9). Catalysed by UTP--glucose-1-phosphate uridylyltransferase: Lp16_0598.
(2) UDP-glucose => Amylose. Reaction R00292. No gene is listed for this step.
(3) From the substrate of step 1: D-Glucose 1-phosphate => ADP-glucose. ATP + D-Glucose 1-phosphate <=> Diphosphate + ADP-glucose (R00948, EC 2.7.7.27). Catalysed by glucose-1-phosphate adenylyltransferase: Lp16_0019, Lp16_0020.
(4) ADP-glucose => Amylose. ADP-glucose + Amylose <=> ADP + Amylose (R02421, EC 2.4.1.21). Catalysed by starch synthase: Lp16_0021.
(5) Amylose <=> Starch (R02110, EC 2.4.1.18). Catalysed by 1,4-alpha-glucan branching enzyme: Lp16_0018.

Glycogen degradation, glycogen => glucose-6P (module M00855, partly present)
(1) Starch => D-Glucose 1-phosphate. Starch + Orthophosphate <=> Amylose + D-Glucose 1-phosphate (R02111, EC 2.4.1.1). Catalysed by glycogen phosphorylase: Lp16_0022.
(2) D-Glucose 1-phosphate <=> D-Glucose 6-phosphate (R08639, EC 5.4.2.2). Catalysed by phosphoglucomutase: Lp16_0604.

Further reactions
- D-Glucose => D-Glucose 6-phosphate. ATP + D-Glucose <=> ADP + D-Glucose 6-phosphate (R00299, EC 2.7.1.2). Catalysed by glucokinase: Lp16_1194.
- alpha,alpha-Trehalose => D-Glucose + beta-D-Glucose 1-phosphate. alpha,alpha-Trehalose + Orthophosphate <=> D-Glucose + beta-D-Glucose 1-phosphate (R02727, EC 2.4.1.64). Catalysed by alpha,alpha-trehalose phosphorylase: Lp16_2756.
- beta-D-Glucose 1-phosphate <=> D-Glucose 6-phosphate (R11310, EC 5.4.2.6). Catalysed by beta-phosphoglucomutase: Lp16_0026, Lp16_0066.
- D-Glucose 6-phosphate <=> D-Fructose 6-phosphate (R00771, EC 5.3.1.9). Catalysed by glucose-6-phosphate isomerase: Lp16_1987.
- alpha,alpha'-Trehalose 6-phosphate => D-Glucose + D-Glucose 6-phosphate. H2O + alpha,alpha'-Trehalose 6-phosphate <=> D-Glucose + D-Glucose 6-phosphate (R00837, EC 3.2.1.93). Catalysed by trehalose-6-phosphate hydrolase: Lp16_0232.
- alpha,alpha-Trehalose => alpha,alpha'-Trehalose 6-phosphate. alpha,alpha-Trehalose + Protein N(pi)-phospho-L-histidine <=> alpha,alpha'-Trehalose 6-phosphate + Protein histidine (R02780, EC 2.7.1.201). Catalysed by sugar PTS system EIIA component: Lp16_0704, Lp16_2375.
- Cellobiose => 6-Phospho-beta-D-glucosyl-(1,4)-D-glucose. Protein N(pi)-phospho-L-histidine + Cellobiose <=> Protein histidine + 6-Phospho-beta-D-glucosyl-(1,4)-D-glucose (R11172, EC 2.7.1.205). Catalysed by cellobiose PTS system EIIA component: Lp16_0755, Lp16_1071, Lp16_2192; cellobiose PTS system EIIB component: Lp16_1072, Lp16_2376, Lp16_2193; cellobiose PTS system EIIC component: Lp16_1504, Lp16_0253, Lp16_0394, Lp16_0926, Lp16_0935, Lp16_1073, Lp16_2744, Lp16_2377, Lp16_2473.
- 6-Phospho-beta-D-glucosyl-(1,4)-D-glucose => D-Glucose 6-phosphate + D-Glucose. 6-Phospho-beta-D-glucosyl-(1,4)-D-glucose + H2O <=> D-Glucose + D-Glucose 6-phosphate (R00839, EC 3.2.1.86). Catalysed by 6-phospho-beta-glucosidase: Lp16_1074, Lp16_2748, Lp16_2751, Lp16_2752, Lp16_2378, Lp16_2472, Lp16_2190, Lp16_2191.
- Starch <=> Dextrin + Maltose (R02112, EC 3.2.1.1, 3.2.1.133). Catalysed by alpha-amylase: Lp16_0162; cyclomaltodextrinase / maltogenic alpha-amylase / neopullulanase: Lp16_2173.
- Maltose => D-Glucose. Maltose + H2O <=> 2 D-Glucose (R00028, EC 3.2.1.20). Catalysed by alpha-glucosidase: Lp16_0157, Lp16_2759.
- Maltose => D-Glucose + beta-D-Glucose 1-phosphate. Maltose + Orthophosphate <=> D-Glucose + beta-D-Glucose 1-phosphate (R01555, EC 2.4.1.8). Catalysed by maltose phosphorylase: Lp16_1330, Lp16_0164.
- Maltose => Maltose 6'-phosphate. Protein N(pi)-phospho-L-histidine + Maltose <=> Protein histidine + Maltose 6'-phosphate (R04111, EC 2.7.1.208). Catalysed by sugar PTS system EIIA component: Lp16_0704, Lp16_2375.
- Dextrin => D-Glucose. Dextrin + H2O <=> D-Glucose + Dextrin (R01791, EC 3.2.1.10). Catalysed by oligo-1,6-glucosidase: Lp16_0173, Lp16_0176.
- Cyclomaltodextrin => Maltodextrin. Cyclomaltodextrin + H2O <=> Maltodextrin (R03122, EC 3.2.1.54). Catalysed by cyclomaltodextrinase / maltogenic alpha-amylase / neopullulanase: Lp16_2173.
- Maltodextrin => Maltose. Maltodextrin + H2O <=> Maltose (R11262, EC 3.2.1.1, 3.2.1.133). Catalysed by alpha-amylase: Lp16_0162; cyclomaltodextrinase / maltogenic alpha-amylase / neopullulanase: Lp16_2173.
- Sucrose => D-Glucose + D-Fructose. Sucrose + H2O <=> D-Fructose + D-Glucose (R00801, EC 3.2.1.10, 3.2.1.20, 3.2.1.26). Catalysed by oligo-1,6-glucosidase: Lp16_0173, Lp16_0176; alpha-glucosidase: Lp16_0157, Lp16_2759; beta-fructofuranosidase: Lp16_0171.
- D-Fructose => D-Fructose 6-phosphate. ATP + D-Fructose <=> ADP + D-Fructose 6-phosphate (R00760, EC 2.7.1.4). Catalysed by fructokinase: Lp16_0167, Lp16_2543.
- Sucrose => Sucrose 6-phosphate. Sucrose + Protein N(pi)-phospho-L-histidine <=> Sucrose 6-phosphate + Protein histidine (R00811, EC 2.7.1.211). Catalysed by sucrose PTS system EIIBCA or EIIBC component: Lp16_2533, Lp16_0170.
- Sucrose 6-phosphate => D-Fructose + D-Glucose 6-phosphate. Sucrose 6-phosphate + H2O <=> D-Fructose + D-Glucose 6-phosphate (R03921, EC 3.2.1.26). Catalysed by beta-fructofuranosidase: Lp16_0171.
- Isomaltose => D-Glucose. Isomaltose + H2O <=> alpha-D-Glucose + D-Glucose (R01718, EC 3.2.1.10). Catalysed by oligo-1,6-glucosidase: Lp16_0173, Lp16_0176.

Modules complete in this genome
- Glycogen biosynthesis, glucose-1P => glycogen/starch (M00854)
